De Novo Triacylglycerol Biosynthesis TG(a-21:0/a-13:0/i-22:0) (SMP0106813, PW107854)

Organism: Rattus norvegicus
Category: Metabolic

Description:
A triglyceride (TG, triacylglycerol, TAG, or triacylglyceride) is an ester derived from glycerol and three fatty acids. Triglycerides are the main constituents of body fat in humans and other animals, as well as vegetable fat. They are also present in the blood to enable the bidirectional transference of adipose fat and blood glucose from the liver, and are a major component of human skin oils (Wikipedia). De novo biosynthesis of triglycerides is also known as the phosphatidic acid pathway, and it is mainly associated with the liver and adipose tissue. All membrane-localized enzymes are coloured dark green in the image. First, dihydroxyacetone phosphate (or glycerone phosphate) from glycolysis is used by the cytosolic enzyme glycerol-3-phosphate dehydrogenase [NAD(+)] to synthesize sn-glycerol 3-phosphate. Second, the mitochondrial outer membrane enzyme glycerol-3-phosphate acyltransferase esterifies an acyl-group to the sn-1 position of sn-glycerol 3-phosphate to form 1-acyl-sn-glycerol 3-phosphate (lysophosphatidic acid or LPA). The next three steps are localized to the endoplasmic reticulum membrane. The enzyme 1-acyl-sn-glycerol-3-phosphate acyltransferase converts LPA into phosphatidic acid (1,2-diacyl-sn-glycerol 3-phosphate) by esterifying an acyl-group to the sn-2 position of the glycerol backbone. Next, magnesium-dependent phosphatidate phosphatase catalyzes the conversion of phosphatidic acid into diacylglycerol. Last, the enzyme diacylglycerol O-acyltransferase synthesizes triacylglycerol from diacylglycerol and a fatty acyl-CoA.

Reactions:
1. NADH + Dihydroxyacetone phosphate + Hydrogen Ion => NAD + Glycerol 3-phosphate; catalyst: Glycerol-3-phosphate dehydrogenase [NAD(+)], cytoplasmic (Gpd1l)
2. Anteisoheneicosanoyl-CoA + Glycerol 3-phosphate => Coenzyme A + LPA(a-21:0/0:0); catalyst: Glycerol-3-phosphate acyltransferase 2, mitochondrial (Gpat2)
3. Transport: LPA(a-21:0/0:0) [Mitochondrial Outer Membrane] => LPA(a-21:0/0:0) [Endoplasmic Reticulum Membrane]
4. Anteisotridecanoyl-CoA + LPA(a-21:0/0:0) => Coenzyme A + PA(a-21:0/a-13:0); catalyst: 1-acylglycerol-3-phosphate O-acyltransferase 1
5. PA(a-21:0/a-13:0) + Water => DG(a-21:0/a-13:0/0:0) + Phosphate; catalyst: Lipin 2
6. DG(a-21:0/a-13:0/0:0) + Isodocosanoyl-CoA => Coenzyme A + TG(a-21:0/a-13:0/i-22:0); catalyst: Diacylglycerol O-acyltransferase (Dgat1)

Linked pathways:
Glycolysis via Dihydroxyacetone phosphate

Proteins:
Glycerol-3-phosphate dehydrogenase [NAD(+)] (Gpd1l, D3ZAP9); Glycerol-3-phosphate acyltransferase 2, mitochondrial (Gpat2, D3ZI76); 1-acylglycerol-3-phosphate O-acyltransferase 1; Lipin 2; Diacylglycerol O-acyltransferase 1 (Dgat1, Q9ERM3)

Metabolites:
Anteisoheneicosanoyl-CoA; Anteisotridecanoyl-CoA; Coenzyme A; DG(a-21:0/a-13:0/0:0); Dihydroxyacetone phosphate; Glycerol 3-phosphate; Hydrogen Ion; Isodocosanoyl-CoA; LPA(a-21:0/0:0); NAD; NADH; PA(a-21:0/a-13:0); Phosphate; TG(a-21:0/a-13:0/i-22:0); Water